One subsystem of AGORA2 Escherichia coli KTE230, a genome-scale metabolic model of Escherichia coli KTE230, version 2.01: 21 reactions and 25 genes.

- N2-Acetyl-L-aminoadipyl-delta-phosphate + NADPH -> N2-Acetyl-L-aminoadipate semialdehyde + NADP+ + phosphate in the cytosol. Lysine biosynthesis AAA pathway 2/AcetylCoA to Lysine, encoded by A17Y_RS04625 or WP_000799949.1 or WP_001289179.1.
- H2O + Lysopine + NADP+ <-> H+ + L-lysine + NADPH + Pyruvate in the cytosol. N2-(D-1-carboxylethyl)-L-lysine:NADP+ oxidoreductase (L-lysine-forming), encoded by WP_001304841.1 or A17Y_RS20440.
- L-lysine <-> (3S)-3,6-Diaminohexanoate in the cytosol. Lysine 2,3-aminomutase (EC 5.4.3.2), encoded by A17Y_RS23615.
- H+ + L-lysine -> 1,5-Diaminopentane + CO2 in the cytosol. lysine decarboxylase (EC 4.1.1.18), encoded by (WP_001295380.1 or WP_000978663.1) or A17Y_RS00260 or A17Y_RS21560.
- 1,5-Diaminopentane + 2-Oxoglutarate -> L-glutamate + H2O + H+ + Piperideine in the cytosol. Cadaverine aminotranferase, no gene assigned.
- 5-Aminopentanoate + 2-Oxoglutarate <-> L-glutamate + 5-Oxopentanoate in the cytosol. 5-aminopentanoate:2-oxoglutarate aminotransferase (EC 2.6.1.48), no gene assigned.
- 2-Oxoglutarate + N-Succinyl-LL-2,6-diaminoheptanedioate <-> L-glutamate + N-Succinyl-2-L-amino-6-oxoheptanedioate in the cytosol. succinyldiaminopimelate transaminase (EC 2.6.1.17), encoded by 1181776.3.3931_8.peg.
- H2O + NAD+ + 5-Oxopentanoate <-> Glutarate + 2 H+ + NADH in the cytosol. glutarate-semialdehyde:NAD+ oxidoreductase (EC 1.2.1.20), no gene assigned.
- ATP + CoA + Glutarate -> ADP + glutaryl-CoA(5-) + phosphate in the cytosol. glutaryl-CoA synthetase (EC 6.2.1.6), no gene assigned.
- 2 H2O + NAD+ + Piperideine -> 5-Aminopentanoate + H+ + NADH in the cytosol. Piperideine dehydrogenase (EC 1.5.1), no gene assigned.
- L-lysine <-> D-lysine in the cytosol. Lysine racemase, encoded by A17Y_RS10465 or A17Y_RS01845.
- D-lysine <-> 2,5-Diaminohexanoate in the cytosol. D-2,6-Diaminohexanoic acid 5,6-aminomutase, encoded by WP_000045295.1.
- L-Aspartate 4-semialdehyde + Pyruvate <-> 4-hydroxy-tetrahydrodipicolinate + H2O + H+ in the cytosol. 4-hydroxy-tetrahydrodipicolinate synthase, encoded by 1181776.3.2880.peg or 1181776.3.906.peg.
- 4-hydroxy-tetrahydrodipicolinate + H+ + NADH <-> H2O + NAD+ + 2,3,4,5-Tetrahydrodipicolinate in the cytosol. 4-hydroxy-tetrahydrodipicolinate reductase, encoded by 1181776.3.281.peg.
- H2O + Succinyl-CoA + 2,3,4,5-Tetrahydrodipicolinate -> CoA + N-Succinyl-2-L-amino-6-oxoheptanedioate in the cytosol. tetrahydrodipicolinate succinylase (EC 2.3.1.117), encoded by 1181776.3.430.peg.
- H2O + N6-Acetyl-LL-2,6-diaminoheptanedioate <-> LL-2,6-Diaminoheptanedioate + Acetate in the cytosol. N-acetyl-L,L-diaminopimelate deacetylase (EC 3.5.1.47), encoded by 1181776.3.4574_17.peg.
- LL-2,6-Diaminoheptanedioate <-> meso-2,6-Diaminoheptanedioate in the cytosol. diaminopimelate epimerase (EC 5.1.1.7), encoded by WP_001160646.1 or A17Y_RS02120.
- meso-2,6-Diaminoheptanedioate + H+ -> CO2 + L-lysine in the cytosol. diaminopimelate decarboxylase (EC 4.1.1.20), encoded by 1181776.3.2534_21.peg or 1181776.3.4589_22.peg.
- S-Adenosyl-L-methionine + Peptidyl-L-lysine -> Protein N6-Methyl-L-Lysine + S-Adenosyl-L-homocysteine in the cytosol. HMR 6975 (EC 2.1.1.43), encoded by A17Y_RS11205.
- Protein N6-Methyl-L-Lysine + S-Adenosyl-L-methionine -> Protein N6,N6-dimethyl-L-lysine + S-Adenosyl-L-homocysteine in the cytosol. S-Adenosyl-L-Methionine:Cytochrome-C-L-Lysine N6-Methyltransferase (EC 2.1.1.43), encoded by A17Y_RS11205.
- H2O + N-Succinyl-LL-2,6-diaminoheptanedioate -> LL-2,6-Diaminoheptanedioate + Succinate in the cytosol. succinyl-diaminopimelate desuccinylase (EC 3.5.1.18), encoded by 1181776.3.2873.peg.

Subsystem: Lysine metabolism